KBase model GCF_000284335.1: Fatty acid biosynthesis
Organism: Caldisericum exile AZM16c01
20 reactions and 10 genes.
The model file names no subsystems; reactions are grouped by the subsystem or pathway that their identifiers have in BiGG, VMH, KEGG or MetaCyc, so a group may be only a fragment of its pathway.

reaction | equation | compartment | EC | gene rule | PMID
rxn06672_c0: biotin-carboxyl-carrier-protein:carbon-dioxide ligase (ADP-forming) | ATP + H2CO3 + Holo-[carboxylase] <-> ADP + Phosphate + H+ + Carboxybiotin-carboxyl-carrier protein | cytosol | 6.3.4.14 | CSE_RS07340 and CSE_RS07335 and CSE_RS05040 | -
rxn05458_c0: [Acyl-carrier-protein] acetyltransferase | CoA + H+ + hexadecanoyl-acp <-> Palmitoyl-CoA + ACP | cytosol | - | CSE_RS00785 | -
rxn05465_c0: Malonyl-CoA:[acyl-carrier-protein] S-malonyltransferase | H+ + Malonyl-CoA + ACP <-> CoA + Malonyl-acyl-carrierprotein- | cytosol | 2.3.1.39, 2.3.1.85, 2.3.1.86 | CSE_RS00785 | -
rxn05346_c0: butyryl-[acyl-carrier protein]:malonyl-[acyl-carrier-protein] C-acyltransferase (decarboxylating) | Butyryl-ACP + Malonyl-acyl-carrierprotein- -> CO2 + 3-Oxohexanoyl-[acp] + ACP | cytosol | 2.3.1.179, 2.3.1.180, 2.3.1.41 | CSE_RS00780 and CSE_RS00800 | -
rxn05337_c0: (3R)-3-Hydroxyhexanoyl-[acyl-carrier-protein]:NADP+ oxidoreductase | NADP + D-3-Hydroxyhexanoyl-[acp] <-> NADPH + 3-Oxohexanoyl-[acp] | cytosol | 1.1.1.100, 2.3.1.85, 2.3.1.86 | CSE_RS00790 and CSE_RS06345 and CSE_RS00950 and CSE_RS06755 | -
rxn05349_c0: acetyl-CoA:[acyl-carrier-protein] S-acetyltransferase | Acetyl-CoA + ACP <-> CoA + Acetyl-ACP | cytosol | 2.3.1.179, 2.3.1.180, 2.3.1.38 | CSE_RS00780 and CSE_RS00800 | -
rxn05347_c0: Acyl-[acyl-carrier-protein]:malonyl-[acyl-carrier-protein] C-acyltransferase (decarboxylating) | Malonyl-acyl-carrierprotein- + Acetyl-ACP -> CO2 + Acetoacetyl-ACP + ACP | cytosol | 2.3.1.179, 2.3.1.180, 2.3.1.41 | CSE_RS00780 and CSE_RS00800 | -
rxn05339_c0: (3R)-3-Hydroxybutanoyl-[acyl-carrier protein]:NADP+ oxidoreductase | NADP + (R)-3-Hydroxybutanoyl-[acyl-carrier protein] <-> NADPH + Acetoacetyl-ACP | cytosol | 1.1.1.100, 2.3.1.85, 2.3.1.86 | CSE_RS00790 and CSE_RS06345 and CSE_RS00950 and CSE_RS06755 | -
rxn09436_c0: fatty-acyl-ACP synthase (n-C14:0ACP), mitochondrial | H2O + 2 NADP + CO2 + Myristoyl-ACP + ACP -> 2 NADPH + 2 H+ + Dodecanoyl-ACP + Malonyl-acyl-carrierprotein- | cytosol | - | - | -
rxn05345_c0: dodecanoyl-[acyl-carrier-protein]:malonyl-[acyl-carrier-protein] C-acyltransferase (decarboxylating) | Dodecanoyl-ACP + Malonyl-acyl-carrierprotein- -> CO2 + 3-oxotetradecanoyl-acp + ACP | cytosol | 2.3.1.179, 2.3.1.180, 2.3.1.41 | CSE_RS00780 and CSE_RS00800 | -
rxn05342_c0: (3R)-3-Hydroxytetradecanoyl-[acyl-carrier-protein]:NADP+ oxidoreductase | NADP + HMA <-> NADPH + 3-oxotetradecanoyl-acp | cytosol | 1.1.1.100, 2.3.1.85, 2.3.1.86 | CSE_RS00790 and CSE_RS06345 and CSE_RS00950 and CSE_RS06755 | -
rxn05350_c0: hexanoyl-[acyl-carrier protein]:malonyl-[acyl-carrier-protein] C-acyltransferase (decarboxylating) | H+ + Hexanoyl-ACP + Malonyl-acyl-carrierprotein- -> CO2 + 3-oxooctanoyl-acp + ACP | cytosol | 2.3.1.179, 2.3.1.180, 2.3.1.41 | CSE_RS00780 and CSE_RS00800 | -
rxn05341_c0: (3R)-3-Hydroxyoctanoyl-[acyl-carrier-protein]:NADP+ oxidoreductase | NADP + (R)-3-Hydroxyoctanoyl-[acyl-carrier protein] <-> NADPH + H+ + 3-oxooctanoyl-acp | cytosol | 1.1.1.100, 2.3.1.85, 2.3.1.86 | CSE_RS00790 and CSE_RS06345 and CSE_RS00950 and CSE_RS06755 | -
rxn05348_c0: Decanoyl-[acyl-carrier protein]:malonyl-[acyl-carrier-protein] C-acyltransferase (decarboxylating) | Decanoyl-ACP + Malonyl-acyl-carrierprotein- -> CO2 + 3-oxododecanoyl-acp + ACP | cytosol | 2.3.1.179, 2.3.1.180, 2.3.1.41 | CSE_RS00780 and CSE_RS00800 | -
rxn05340_c0: (3R)-3-Hydroxydodecanoyl-[acyl-carrier-protein]:NADP+ oxidoreductase | NADP + D-3-Hydroxydodecanoyl-[acp] <-> NADPH + 3-oxododecanoyl-acp | cytosol | 1.1.1.100, 2.3.1.85, 2.3.1.86 | CSE_RS00790 and CSE_RS06345 and CSE_RS00950 and CSE_RS06755 | -
rxn05344_c0: Tetradecanoyl-[acyl-carrier protein]:malonyl-[acyl-carrier-protein] C-acyltransferase (decarboxylating) | Myristoyl-ACP + Malonyl-acyl-carrierprotein- -> CO2 + 3-oxohexadecanoyl-acp + ACP | cytosol | 2.3.1.179, 2.3.1.180, 2.3.1.41 | CSE_RS00780 and CSE_RS00800 | -
rxn05336_c0: (3R)-3-Hydroxypalmitoyl-[acyl-carrier-protein]:NADP+ oxidoreductase | NADP + R-3-hydroxypalmitoyl-acyl-carrierprotein- <-> NADPH + 3-oxohexadecanoyl-acp | cytosol | 1.1.1.100, 2.3.1.85, 2.3.1.86 | CSE_RS00790 and CSE_RS06345 and CSE_RS00950 and CSE_RS06755 | -
rxn05343_c0: Octanoyl-[acyl-carrier protein]:malonyl-[acyl-carrier-protein] C-acyltransferase (decarboxylating) | Octanoyl-ACP + Malonyl-acyl-carrierprotein- -> CO2 + 3-oxodecanoyl-acp + ACP | cytosol | 2.3.1.179, 2.3.1.180, 2.3.1.41 | CSE_RS00780 and CSE_RS00800 | -
rxn05338_c0: (3R)-3-Hydroxydecanoyl-[acyl-carrier-protein]:NADP+ oxidoreductase | NADP + (R)-3-Hydroxydecanoyl-[acyl-carrier protein] <-> NADPH + H+ + 3-oxodecanoyl-acp | cytosol | 1.1.1.100, 2.3.1.85, 2.3.1.86 | CSE_RS00790 and CSE_RS06345 and CSE_RS00950 and CSE_RS06755 | -
rxn09460_c0: Myristicoyl-CoA desaturase (n-C14:0CoA -> n-C14:1CoA) | 2 H2O + NADP + Tetradecenoyl-CoA -> NADPH + O2 + 2 H+ + Myristoyl-CoA | cytosol | - | - | -